Latilactobacillus_sakei_ELA214391_testmultiplegenomes (TheMEMOLab/SalmonMicrobialGenomeAtlas_SMGA): Propanoate metabolism
Organism: Latilactobacillus sakei
3 reactions and 3 genes.

1. Acylyl-CoA reductase (ACOAR)
   H+ + NADPH + acryloyl-CoA(4-) ⇌ NADP+ + Propanoyl-CoA  (cytosol)
   Genes: Latilactobacillus_sakei_ELA214391__testmultiplegenomes.RAST.CDS.1475

2. Phosphate acetyltransferase (PTA2), EC 2.3.1.222, 2.3.1.8
   phosphate + Propanoyl-CoA → CoA + Propanoyl phosphate  (cytosol)
   Genes: Latilactobacillus_sakei_ELA214391__testmultiplegenomes.RAST.CDS.1454

3. 2-Oxobutanoate formate lyase (OBTFL), EC 2.3.1, 2.3.1.54
   2-Oxobutanoate + CoA → Formate + Propanoyl-CoA  (cytosol)
   Genes: Latilactobacillus_sakei_ELA214391__testmultiplegenomes.RAST.CDS.1033